Pathway: Carbon metabolism - Azospirillum humicireducens
KEGG pathway ahu01200
Organism: Azospirillum humicireducens (Prokaryotes > Bacteria > Alphaproteobacteria > Azospirillum)
Projected from a reference pathway through KEGG orthologs, so not all of it need apply to this organism.
Class: Pathway map

[Reductive pentose phosphate cycle (Calvin cycle) (module M00165, complete in this genome)]
Step 1: CO2 + D-Ribulose 1,5-bisphosphate => 3-Phospho-D-glycerate. D-Ribulose 1,5-bisphosphate + CO2 + H2O <=> 2 3-Phospho-D-glycerate (R00024, EC 4.1.1.39). Catalysed by ribulose-bisphosphate carboxylase large chain: rbcL (A6A40_28740); ribulose-bisphosphate carboxylase small chain: A6A40_28745.
Step 2: 3-Phospho-D-glycerate <=> 3-Phospho-D-glyceroyl phosphate. ATP + 3-Phospho-D-glycerate <=> ADP + 3-Phospho-D-glyceroyl phosphate (R01512, EC 2.7.2.3). Catalysed by phosphoglycerate kinase: pgk (A6A40_10440).
Step 3: 3-Phospho-D-glyceroyl phosphate <=> D-Glyceraldehyde 3-phosphate. D-Glyceraldehyde 3-phosphate + Orthophosphate + NAD+ <=> 3-Phospho-D-glyceroyl phosphate + NADH + H+ (R01061, EC 1.2.1.12). Catalysed by glyceraldehyde 3-phosphate dehydrogenase (phosphorylating): gap (A6A40_03350).
Step 4: D-Glyceraldehyde 3-phosphate <=> Glycerone phosphate (R01015, EC 5.3.1.1). Catalysed by triosephosphate isomerase (TIM): A6A40_05750.
Step 5: D-Glyceraldehyde 3-phosphate + Glycerone phosphate <=> D-Fructose 1,6-bisphosphate. D-Fructose 1,6-bisphosphate <=> Glycerone phosphate + D-Glyceraldehyde 3-phosphate (R01068, EC 4.1.2.13). Catalysed by fructose-bisphosphate aldolase, class II: A6A40_28775.
Step 6: D-Fructose 1,6-bisphosphate => D-Fructose 6-phosphate. D-Fructose 1,6-bisphosphate + H2O <=> D-Fructose 6-phosphate + Orthophosphate (R00762, EC 3.1.3.11). Catalysed by fructose-1,6-bisphosphatase II / sedoheptulose-1,7-bisphosphatase: glpX (A6A40_06575).
Step 7: D-Fructose 6-phosphate + D-Glyceraldehyde 3-phosphate <=> D-Erythrose 4-phosphate + D-Xylulose 5-phosphate (R01067, EC 2.2.1.1). Catalysed by transketolase: tkt (A6A40_03355), tkt (A6A40_16795), A6A40_21965, A6A40_21970, tkt (A6A40_28770).
Step 8: D-Erythrose 4-phosphate + Glycerone phosphate => Sedoheptulose 1,7-bisphosphate. Sedoheptulose 1,7-bisphosphate <=> Glycerone phosphate + D-Erythrose 4-phosphate (R01829, EC 4.1.2.13). Catalysed by fructose-bisphosphate aldolase, class II: A6A40_28775.
Step 9: From the product of step 7: D-Erythrose 4-phosphate + D-Fructose 6-phosphate <=> Sedoheptulose 7-phosphate + D-Glyceraldehyde 3-phosphate. Sedoheptulose 7-phosphate + D-Glyceraldehyde 3-phosphate <=> D-Erythrose 4-phosphate + D-Fructose 6-phosphate (R08575, EC 2.2.1.2). Catalysed by transaldolase: fsa (A6A40_10365).
Step 10: From the product of step 8: Sedoheptulose 1,7-bisphosphate => Sedoheptulose 7-phosphate. Sedoheptulose 1,7-bisphosphate + H2O <=> Sedoheptulose 7-phosphate + Orthophosphate (R01845, EC 3.1.3.11, 3.1.3.37). Catalysed by fructose-1,6-bisphosphatase II / sedoheptulose-1,7-bisphosphatase: glpX.
Step 11: Sedoheptulose 7-phosphate + D-Glyceraldehyde 3-phosphate <=> D-Ribose 5-phosphate + D-Xylulose 5-phosphate (R01641, EC 2.2.1.1). Catalysed by transketolase: tkt, A6A40_21965, A6A40_21970.
Step 12: D-Ribose 5-phosphate <=> D-Ribulose 5-phosphate (R01056, EC 5.3.1.6). Catalysed by ribose 5-phosphate isomerase B: rpiB (A6A40_03565).
Step 13: From the product of step 11: D-Xylulose 5-phosphate <=> D-Ribulose 5-phosphate. D-Ribulose 5-phosphate <=> D-Xylulose 5-phosphate (R01529, EC 5.1.3.1). Catalysed by ribulose-phosphate 3-epimerase: A6A40_05315, rpe (A6A40_28750).
Step 14: D-Ribulose 5-phosphate => D-Ribulose 1,5-bisphosphate. ATP + D-Ribulose 5-phosphate <=> ADP + D-Ribulose 1,5-bisphosphate (R01523, EC 2.7.1.19). Catalysed by phosphoribulokinase: A6A40_28765.

[Glycolysis (Embden-Meyerhof pathway), glucose => pyruvate (module M00001, complete in this genome)]
Step 1: alpha-D-Glucose => alpha-D-Glucose 6-phosphate. ATP + alpha-D-Glucose <=> ADP + alpha-D-Glucose 6-phosphate (R01786, EC 2.7.1.2). Catalysed by glucokinase: A6A40_00645.
Step 2: alpha-D-Glucose 6-phosphate <=> D-Fructose 6-phosphate (R13199, EC 5.3.1.9). Catalysed by glucose-6-phosphate isomerase: A6A40_02550.
Step 3: D-Fructose 6-phosphate => D-Fructose 1,6-bisphosphate. ATP + D-Fructose 6-phosphate <=> ADP + D-Fructose 1,6-bisphosphate (R00756, EC 2.7.1.11). Catalysed by ATP-dependent phosphofructokinase / diphosphate-dependent phosphofructokinase: A6A40_06060.
Step 4: D-Fructose 1,6-bisphosphate <=> Glycerone phosphate + D-Glyceraldehyde 3-phosphate. Reaction R01068 (A6A40_28775), as in step 5 of module M00165.
Step 5: Glycerone phosphate <=> D-Glyceraldehyde 3-phosphate. Reaction R01015 (A6A40_05750), as in step 4 of module M00165.
Step 6: D-Glyceraldehyde 3-phosphate <=> 3-Phospho-D-glyceroyl phosphate. Reaction R01061 (gap), as in step 3 of module M00165.
Step 7: 3-Phospho-D-glyceroyl phosphate <=> 3-Phospho-D-glycerate. Reaction R01512 (pgk), as in step 2 of module M00165.
Step 8: 3-Phospho-D-glycerate <=> 2-Phospho-D-glycerate. 2-Phospho-D-glycerate <=> 3-Phospho-D-glycerate (R01518, EC 5.4.2.11, 5.4.2.12). Catalysed by 2,3-bisphosphoglycerate-dependent phosphoglycerate mutase: A6A40_20550; 2,3-bisphosphoglycerate-independent phosphoglycerate mutase: A6A40_09530.
Step 9: 2-Phospho-D-glycerate <=> Phosphoenolpyruvate. 2-Phospho-D-glycerate <=> Phosphoenolpyruvate + H2O (R00658, EC 4.2.1.11). Catalysed by enolase 1/2/3: A6A40_15185, A6A40_21795.
Step 10: Phosphoenolpyruvate => Pyruvate. ATP + Pyruvate <=> ADP + Phosphoenolpyruvate (R00200, EC 2.7.1.40). Catalysed by pyruvate kinase: pyk (A6A40_20710), pyk (A6A40_21700), pyk (A6A40_22285), pyk (A6A40_26010).

[Citrate cycle (TCA cycle, Krebs cycle) (module M00009, complete in this genome)]
Step 1: Acetyl-CoA + Oxaloacetate <=> Citrate. Citrate + CoA <=> Acetyl-CoA + H2O + Oxaloacetate (R00351, EC 2.3.3.1). Catalysed by citrate synthase: gltA (A6A40_04610), gltA (A6A40_13645).
Step 2: Citrate => Isocitrate. Citrate <=> cis-Aconitate + H2O (R01325, EC 4.2.1.3). Catalysed by aconitate hydratase 2 / 2-methylisocitrate dehydratase: acnB (A6A40_30285); aconitate hydratase A / 2-methylisocitrate dehydratase: acnA (A6A40_10060). Then: Isocitrate <=> cis-Aconitate + H2O (R01900, EC 4.2.1.3). Catalysed by aconitate hydratase 2 / 2-methylisocitrate dehydratase: acnB; aconitate hydratase A / 2-methylisocitrate dehydratase: acnA. Alternatively: Citrate <=> Isocitrate (R01324, EC 4.2.1.3). Catalysed by aconitate hydratase 2 / 2-methylisocitrate dehydratase: acnB; aconitate hydratase A / 2-methylisocitrate dehydratase: acnA.
Step 3: Isocitrate => 2-Oxoglutarate. Isocitrate + NADP+ <=> Oxalosuccinate + NADPH + H+ (R01899, EC 1.1.1.42). Catalysed by isocitrate dehydrogenase: A6A40_07165, A6A40_07205. Then: Oxalosuccinate <=> 2-Oxoglutarate + CO2 (R00268, EC 1.1.1.42). Catalysed by isocitrate dehydrogenase: A6A40_07165, A6A40_07205. Alternatively: Isocitrate + NADP+ <=> 2-Oxoglutarate + CO2 + NADPH + H+ (R00267, EC 1.1.1.42). Catalysed by isocitrate dehydrogenase: A6A40_07165, A6A40_07205.
Step 4: 2-Oxoglutarate + Enzyme N6-(lipoyl)lysine => [Dihydrolipoyllysine-residue succinyltransferase] S-succinyldihydrolipoyllysine. 2-Oxoglutarate + Thiamin diphosphate <=> 3-Carboxy-1-hydroxypropyl-ThPP + CO2 (R00621, EC 1.2.4.2). Catalysed by 2-oxoglutarate dehydrogenase E1 component: sucA (A6A40_00795). Then: 3-Carboxy-1-hydroxypropyl-ThPP + Enzyme N6-(lipoyl)lysine <=> [Dihydrolipoyllysine-residue succinyltransferase] S-succinyldihydrolipoyllysine + Thiamin diphosphate (R03316, EC 1.2.4.2). Catalysed by 2-oxoglutarate dehydrogenase E1 component: sucA. Alternatively: 2-Oxoglutarate + Enzyme N6-(lipoyl)lysine <=> [Dihydrolipoyllysine-residue succinyltransferase] S-succinyldihydrolipoyllysine + CO2 (R01700, EC 1.2.4.2). Catalysed by 2-oxoglutarate dehydrogenase E1 component: sucA.
Step 5: [Dihydrolipoyllysine-residue succinyltransferase] S-succinyldihydrolipoyllysine => Succinyl-CoA + Enzyme N6-(dihydrolipoyl)lysine. Succinyl-CoA + Enzyme N6-(dihydrolipoyl)lysine <=> CoA + [Dihydrolipoyllysine-residue succinyltransferase] S-succinyldihydrolipoyllysine (R02570, EC 2.3.1.61). Catalysed by 2-oxoglutarate dehydrogenase E2 component (dihydrolipoamide succinyltransferase): A6A40_00790.
Step 6: Enzyme N6-(dihydrolipoyl)lysine => Enzyme N6-(lipoyl)lysine. Enzyme N6-(dihydrolipoyl)lysine + NAD+ <=> Enzyme N6-(lipoyl)lysine + NADH + H+ (R07618, EC 1.8.1.4). Catalysed by dihydrolipoyl dehydrogenase: A6A40_10385.
Step 7: Succinyl-CoA <=> Succinate. ATP + Succinate + CoA <=> ADP + Orthophosphate + Succinyl-CoA (R00405, EC 6.2.1.5). Catalysed by succinyl-CoA synthetase alpha subunit: A6A40_00800; succinyl-CoA synthetase beta subunit: A6A40_00805. Alternatively: Succinyl-CoA + Acetate <=> Acetyl-CoA + Succinate (R10343, EC 2.8.3.18). Catalysed by succinyl-CoA:acetate CoA-transferase: A6A40_26915.
Step 8: Succinate <=> Fumarate. Quinone + Succinate <=> Hydroquinone + Fumarate (R02164, EC 1.3.5.1). Catalysed by succinate dehydrogenase flavoprotein subunit: A6A40_11220; succinate dehydrogenase iron-sulfur subunit: A6A40_11215; succinate dehydrogenase cytochrome b subunit: sdhC (A6A40_11230); succinate dehydrogenase membrane anchor subunit: sdhD (A6A40_11225).
Step 9: Fumarate <=> (S)-Malate. (S)-Malate <=> Fumarate + H2O (R01082, EC 4.2.1.2). Catalysed by fumarate hydratase, class I: A6A40_19805; fumarate hydratase, class II: fumC (A6A40_06105).
Step 10: (S)-Malate <=> Oxaloacetate. (S)-Malate + NAD+ <=> Oxaloacetate + NADH + H+ (R00342, EC 1.1.1.37). Catalysed by malate dehydrogenase: mdh (A6A40_00810).

[Glyoxylate cycle (module M00012, complete in this genome)]
Step 1: Acetyl-CoA + Oxaloacetate <=> Citrate. Reaction R00351 (gltA), as in step 1 of module M00009.
Step 2: Citrate => cis-Aconitate. Reaction R01325 (acnB, acnA), as in step 2 of module M00009.
Step 3: cis-Aconitate => Isocitrate. Reaction R01900 (acnB, acnA), as in step 2 of module M00009.
Step 4: Isocitrate => Glyoxylate. Isocitrate <=> Succinate + Glyoxylate (R00479, EC 4.1.3.1). Catalysed by isocitrate/methylisocitrate lyase: A6A40_25510.
Step 5: Acetyl-CoA + Glyoxylate <=> (S)-Malate. (S)-Malate + CoA <=> Acetyl-CoA + H2O + Glyoxylate (R00472, EC 2.3.3.9). Catalysed by malate synthase: A6A40_00940, A6A40_30145.
Step 6: (S)-Malate <=> Oxaloacetate. Reaction R00342 (mdh), as in step 10 of module M00009.

[Glycine cleavage system (module M00621, complete in this genome)]
Step 1: Glycine + Lipoylprotein <=> [Protein]-S8-aminomethyldihydrolipoyllysine + CO2 (R03425, EC 1.4.4.2). Catalysed by glycine cleavage system P protein (glycine dehydrogenase) subunit 1: A6A40_05605; glycine cleavage system P protein (glycine dehydrogenase) subunit 2: A6A40_05600.
Step 2: [Protein]-S8-aminomethyldihydrolipoyllysine + Tetrahydrofolate <=> Dihydrolipoylprotein + 5,10-Methylenetetrahydrofolate + Ammonia (R04125, EC 2.1.2.10). Catalysed by glycine cleavage system T protein (aminomethyltransferase): A6A40_05615.
Step 3: Dihydrolipoylprotein => Lipoylprotein. Dihydrolipoylprotein + NAD+ <=> Lipoylprotein + NADH + H+ (R03815, EC 1.8.1.4). Catalysed by dihydrolipoyl dehydrogenase: A6A40_10385.
Step 4: From the substrate of step 2: Glycine + Tetrahydrofolate => Ammonia + 5,10-Methylenetetrahydrofolate. Glycine + Tetrahydrofolate + NAD+ <=> 5,10-Methylenetetrahydrofolate + Ammonia + CO2 + NADH + H+ (R01221, EC 1.4.1.27). Catalysed by glycine cleavage system P protein (glycine dehydrogenase) subunit 1: A6A40_05605; glycine cleavage system P protein (glycine dehydrogenase) subunit 2: A6A40_05600; dihydrolipoyl dehydrogenase: A6A40_10385; glycine cleavage system T protein (aminomethyltransferase): A6A40_05615; glycine cleavage system H protein: gcvH (A6A40_05610).

[Serine biosynthesis, glycerate-3P => serine (module M00020, complete in this genome)]
Step 1: 3-Phospho-D-glycerate => 3-Phosphonooxypyruvate. 3-Phospho-D-glycerate + NAD+ <=> 3-Phosphonooxypyruvate + NADH + H+ (R01513, EC 1.1.1.95). Catalysed by D-3-phosphoglycerate dehydrogenase / 2-oxoglutarate reductase: A6A40_03735.
Step 2: 3-Phosphonooxypyruvate => O-Phospho-L-serine. O-Phospho-L-serine + 2-Oxoglutarate <=> 3-Phosphonooxypyruvate + L-Glutamate (R04173, EC 2.6.1.52). Catalysed by phosphoserine aminotransferase: A6A40_29635.
Step 3: O-Phospho-L-serine => L-Serine. O-Phospho-L-serine + H2O <=> L-Serine + Orthophosphate (R00582, EC 3.1.3.3). Catalysed by phosphoserine phosphatase: serB (A6A40_08750).

[Propanoyl-CoA metabolism, propanoyl-CoA => succinyl-CoA (module M00741, complete in this genome)]
Step 1: Propanoyl-CoA => (S)-Methylmalonyl-CoA. ATP + Propanoyl-CoA + HCO3- <=> ADP + Orthophosphate + (S)-Methylmalonyl-CoA (R01859, EC 6.4.1.3). Catalysed by propionyl-CoA carboxylase alpha subunit: A6A40_28355; propionyl-CoA carboxylase beta subunit: A6A40_28350.
Step 2: (S)-Methylmalonyl-CoA => (R)-Methylmalonyl-CoA. (R)-Methylmalonyl-CoA <=> (S)-Methylmalonyl-CoA (R02765, EC 5.1.99.1). Catalysed by methylmalonyl-CoA/ethylmalonyl-CoA epimerase: mce (A6A40_08510).
Step 3: (R)-Methylmalonyl-CoA <=> Succinyl-CoA (R00833, EC 5.4.99.2). Catalysed by methylmalonyl-CoA mutase: A6A40_28360.

[Pyruvate oxidation, pyruvate => acetyl-CoA (module M00307, complete in this genome)]
Step 1: Pyruvate + Thiamin diphosphate => 2-(alpha-Hydroxyethyl)thiamine diphosphate. Pyruvate + Thiamin diphosphate <=> 2-(alpha-Hydroxyethyl)thiamine diphosphate + CO2 (R00014, EC 1.2.4.1). Catalysed by pyruvate dehydrogenase E1 component subunit alpha: pdhA (A6A40_05285); pyruvate dehydrogenase E1 component subunit beta: A6A40_05280; pyruvate dehydrogenase E1 component: A6A40_19820.
Step 2: 2-(alpha-Hydroxyethyl)thiamine diphosphate + Enzyme N6-(lipoyl)lysine <=> [Dihydrolipoyllysine-residue acetyltransferase] S-acetyldihydrolipoyllysine + Thiamin diphosphate (R03270, EC 1.2.4.1). Catalysed by pyruvate dehydrogenase E1 component subunit alpha: pdhA; pyruvate dehydrogenase E1 component subunit beta: A6A40_05280; pyruvate dehydrogenase E1 component: A6A40_19820.
Step 3: [Dihydrolipoyllysine-residue acetyltransferase] S-acetyldihydrolipoyllysine => Acetyl-CoA + Enzyme N6-(dihydrolipoyl)lysine. Acetyl-CoA + Enzyme N6-(dihydrolipoyl)lysine <=> CoA + [Dihydrolipoyllysine-residue acetyltransferase] S-acetyldihydrolipoyllysine (R02569, EC 2.3.1.12). Catalysed by pyruvate dehydrogenase E2 component (dihydrolipoyllysine-residue acetyltransferase): A6A40_03040, A6A40_05275.
  Alternative to steps 1-3: Pyruvate => Acetyl-CoA. Pyruvate + CoA + NAD+ <=> Acetyl-CoA + CO2 + NADH + H+ (R00209, EC 1.2.1.104). Catalysed by pyruvate dehydrogenase E1 component subunit alpha: pdhA; pyruvate dehydrogenase E1 component subunit beta: A6A40_05280; pyruvate dehydrogenase E1 component: A6A40_19820; dihydrolipoyl dehydrogenase: A6A40_10385; pyruvate dehydrogenase E2 component (dihydrolipoyllysine-residue acetyltransferase): A6A40_03040, A6A40_05275. Alternatively: 2 Reduced ferredoxin + Acetyl-CoA + CO2 + 2 H+ <=> 2 Oxidized ferredoxin + Pyruvate + CoA (R01196, EC 1.2.7.1). Catalysed by pyruvate-ferredoxin/flavodoxin oxidoreductase: nifJ (A6A40_30340). Alternatively: Pyruvate + CoA + Oxidized flavodoxin <=> Acetyl-CoA + CO2 + Reduced flavodoxin (R10866, EC 1.2.8.1). Catalysed by pyruvate-ferredoxin/flavodoxin oxidoreductase: nifJ.
Step 4: Enzyme N6-(dihydrolipoyl)lysine => Enzyme N6-(lipoyl)lysine. Reaction R07618 (A6A40_10385), as in step 6 of module M00009.

[Cysteine biosynthesis, serine => cysteine (module M00021, complete in this genome)]
Step 1: L-Serine => O-Acetyl-L-serine. L-Serine + Acetyl-CoA <=> O-Acetyl-L-serine + CoA (R00586, EC 2.3.1.30). Catalysed by serine O-acetyltransferase: cysE (A6A40_02220), cysE (A6A40_08135), A6A40_20585, cysE (A6A40_25335).
Step 2: O-Acetyl-L-serine + Hydrogen sulfide => L-Cysteine. O-Acetyl-L-serine + Hydrogen sulfide <=> L-Cysteine + Acetate (R00897, EC 2.5.1.47). Catalysed by cysteine synthase: A6A40_04480, A6A40_06700, cysK (A6A40_10585), A6A40_22725.

[Phosphate acetyltransferase-acetate kinase pathway, acetyl-CoA => acetate (module M00579, complete in this genome)]
Step 1: Acetyl-CoA <=> Acetyl phosphate. Acetyl-CoA + Orthophosphate <=> CoA + Acetyl phosphate (R00230, EC 2.3.1.8). Catalysed by phosphate acetyltransferase: A6A40_02530.
Step 2: Acetyl phosphate <=> Acetate. ATP + Acetate <=> ADP + Acetyl phosphate (R00315, EC 2.7.2.1). Catalysed by acetate kinase: A6A40_02535.

[CAM (Crassulacean acid metabolism), light (module M00169, complete in this genome)]
Step 1: (S)-Malate <=> Pyruvate + CO2. (S)-Malate + NADP+ <=> Pyruvate + CO2 + NADPH + H+ (R00216, EC 1.1.1.40). Catalysed by malate dehydrogenase (oxaloacetate-decarboxylating)(NADP+): A6A40_12075, A6A40_20255, A6A40_30040.
Step 2: Pyruvate => Phosphoenolpyruvate. ATP + Pyruvate + Orthophosphate <=> AMP + Phosphoenolpyruvate + Diphosphate (R00206, EC 2.7.9.1). Catalysed by pyruvate, orthophosphate dikinase: A6A40_00705, A6A40_21685.

[Pentose phosphate pathway (Pentose phosphate cycle) (module M00004, partly present)]
Step 1: beta-D-Glucose 6-phosphate => D-Glucono-1,5-lactone 6-phosphate. beta-D-Glucose 6-phosphate + NADP+ <=> D-Glucono-1,5-lactone 6-phosphate + NADPH + H+ (R02736, EC 1.1.1.363, 1.1.1.49). Catalysed by glucose-6-phosphate 1-dehydrogenase: zwf (A6A40_28675). Alternatively: beta-D-Glucose 6-phosphate + NAD+ <=> D-Glucono-1,5-lactone 6-phosphate + NADH + H+ (R10907, EC 1.1.1.363). Catalysed by glucose-6-phosphate 1-dehydrogenase: zwf.
Step 2: D-Glucono-1,5-lactone 6-phosphate => 6-Phospho-D-gluconate. Reaction R02035. No gene is listed for this step.
Step 3: 6-Phospho-D-gluconate => D-Ribulose 5-phosphate. Reaction R01528 or R10221. No gene is listed for this step.
Step 4: D-Ribulose 5-phosphate <=> D-Xylulose 5-phosphate. Reaction R01529 (A6A40_05315, rpe), as in step 13 of module M00165.
Step 5: From the product of step 3: D-Ribulose 5-phosphate <=> D-Ribose 5-phosphate. Reaction R01056 (rpiB), as in step 12 of module M00165.
Step 6: D-Ribose 5-phosphate + D-Xylulose 5-phosphate <=> Sedoheptulose 7-phosphate + D-Glyceraldehyde 3-phosphate. Reaction R01641 (tkt, A6A40_21965, A6A40_21970), as in step 11 of module M00165.
Step 7: Sedoheptulose 7-phosphate + D-Glyceraldehyde 3-phosphate <=> D-Erythrose 4-phosphate + D-Fructose 6-phosphate. Reaction R08575 (fsa), as in step 9 of module M00165.
Step 8: D-Erythrose 4-phosphate + D-Xylulose 5-phosphate <=> D-Fructose 6-phosphate + D-Glyceraldehyde 3-phosphate. Reaction R01067 (tkt, A6A40_21965, A6A40_21970), as in step 7 of module M00165.
Step 9: D-Fructose 6-phosphate <=> alpha-D-Glucose 6-phosphate. Reaction R13199 (A6A40_02550), as in step 2 of module M00001.
Step 10: alpha-D-Glucose 6-phosphate <=> beta-D-Glucose 6-phosphate (R02739, EC 5.3.1.9). Catalysed by glucose-6-phosphate isomerase: A6A40_02550.

[Ethylmalonyl pathway (module M00373, partly present)]
Step 1: Acetyl-CoA <=> Acetoacetyl-CoA. 2 Acetyl-CoA <=> CoA + Acetoacetyl-CoA (R00238, EC 2.3.1.9). Catalysed by acetyl-CoA C-acetyltransferase: A6A40_09390, A6A40_19735, A6A40_28965, A6A40_29475.
Step 2: Acetoacetyl-CoA <=> (R)-3-Hydroxybutanoyl-CoA. (R)-3-Hydroxybutanoyl-CoA + NADP+ <=> Acetoacetyl-CoA + NADPH + H+ (R01977, EC 1.1.1.36). Catalysed by acetoacetyl-CoA reductase: A6A40_09385.
Step 3: (R)-3-Hydroxybutanoyl-CoA <=> Crotonoyl-CoA. (R)-3-Hydroxybutanoyl-CoA <=> Crotonoyl-CoA + H2O (R03027, EC 4.2.1.55). Catalysed by 3-hydroxybutyryl-CoA dehydratase: A6A40_02055.
Step 4: Crotonoyl-CoA => (2S)-Ethylmalonyl-CoA. Reaction R09291. No gene is listed for this step.
Step 5: (2S)-Ethylmalonyl-CoA <=> (2R)-Ethylmalonyl-CoA (R09979, EC 5.1.99.1). Catalysed by methylmalonyl-CoA/ethylmalonyl-CoA epimerase: mce.
Step 6: (2R)-Ethylmalonyl-CoA => (2S)-Methylsuccinyl-CoA. Reaction R09292. No gene is listed for this step.
Step 7: (2S)-Methylsuccinyl-CoA => 2-Methylfumaryl-CoA. Reaction R09293. No gene is listed for this step.
Step 8: 2-Methylfumaryl-CoA <=> L-erythro-3-Methylmalyl-CoA. Reaction R05076. No gene is listed for this step.
Step 9: L-erythro-3-Methylmalyl-CoA <=> Propanoyl-CoA + Glyoxylate. Reaction R00934. No gene is listed for this step.
Step 10: Glyoxylate <=> L-Malyl-CoA. Reaction R00473. No gene is listed for this step.
Step 11: L-Malyl-CoA => (S)-Malate. Reaction R10612. No gene is listed for this step.
Step 12: From the product of step 9: Propanoyl-CoA => (S)-Methylmalonyl-CoA. Reaction R01859 (A6A40_28355, A6A40_28350), as in step 1 of module M00741.
Step 13: (S)-Methylmalonyl-CoA => (R)-Methylmalonyl-CoA. Reaction R02765 (mce), as in step 2 of module M00741.
Step 14: (R)-Methylmalonyl-CoA => Succinyl-CoA. Reaction R00833 (A6A40_28360), as in step 3 of module M00741.

[Formaldehyde assimilation, serine pathway (module M00346, partly present)]
Step 1: Glycine => L-Serine. 5,10-Methylenetetrahydrofolate + Glycine + H2O <=> Tetrahydrofolate + L-Serine (R00945, EC 2.1.2.1). Catalysed by glycine hydroxymethyltransferase: glyA (A6A40_03570).
Step 2: L-Serine => Hydroxypyruvate. Reaction R00588. No gene is listed for this step.
Step 3: Hydroxypyruvate => D-Glycerate. D-Glycerate + NAD+ <=> Hydroxypyruvate + NADH + H+ (R01388, EC 1.1.1.29). Catalysed by glycerate dehydrogenase: A6A40_16790.
Step 4: D-Glycerate => 2-Phospho-D-glycerate. D-Glycerate + ATP <=> 2-Phospho-D-glycerate + ADP (R08572, EC 2.7.1.165). Catalysed by glycerate 2-kinase: A6A40_16785, A6A40_22265, A6A40_22315, A6A40_26530.
Step 5: 2-Phospho-D-glycerate <=> Phosphoenolpyruvate. Reaction R00658 (A6A40_15185, A6A40_21795), as in step 9 of module M00001.
Step 6: Phosphoenolpyruvate => Oxaloacetate. Orthophosphate + Oxaloacetate <=> H2O + Phosphoenolpyruvate + CO2 (R00345, EC 4.1.1.31). Catalysed by phosphoenolpyruvate carboxylase: A6A40_13150.
Step 7: Oxaloacetate <=> (S)-Malate. Reaction R00342 (mdh), as in step 10 of module M00009.
Step 8: (S)-Malate => L-Malyl-CoA. Reaction R01256. No gene is listed for this step.
Step 9: L-Malyl-CoA <=> Glyoxylate. Reaction R00473. No gene is listed for this step.
Step 10: Glyoxylate => Glycine. Reaction R00588. No gene is listed for this step.

[Semi-phosphorylative Entner-Doudoroff pathway, gluconate => glycerate-3P (module M00308, partly present)]
Step 1: D-Gluconic acid => 2-Dehydro-3-deoxy-D-gluconate. Reaction R01538. No gene is listed for this step.
Step 2: 2-Dehydro-3-deoxy-D-gluconate => 2-Dehydro-3-deoxy-6-phospho-D-gluconate. ATP + 2-Dehydro-3-deoxy-D-gluconate <=> ADP + 2-Dehydro-3-deoxy-6-phospho-D-gluconate (R01541, EC 2.7.1.45). Catalysed by 2-dehydro-3-deoxygluconokinase: A6A40_24865.
Step 3: 2-Dehydro-3-deoxy-6-phospho-D-gluconate <=> D-Glyceraldehyde 3-phosphate + Pyruvate (R05605, EC 4.1.2.14). Catalysed by 2-dehydro-3-deoxyphosphogluconate aldolase / (4S)-4-hydroxy-2-oxoglutarate aldolase: A6A40_13240.
Step 4: D-Glyceraldehyde 3-phosphate <=> 3-Phospho-D-glyceroyl phosphate. Reaction R01061 (gap), as in step 3 of module M00165.
Step 5: 3-Phospho-D-glyceroyl phosphate <=> 3-Phospho-D-glycerate. Reaction R01512 (pgk), as in step 2 of module M00165.

[Further reactions]
  Acetyl-CoA => Malonyl-CoA. ATP + Acetyl-CoA + HCO3- <=> ADP + Orthophosphate + Malonyl-CoA (R00742, EC 6.4.1.2). Catalysed by acetyl-CoA carboxylase, biotin carboxylase subunit: accC (A6A40_04085), A6A40_22925; acetyl-CoA carboxylase carboxyl transferase subunit alpha: A6A40_10485; acetyl-CoA carboxylase carboxyl transferase subunit beta: A6A40_11710; acetyl-CoA carboxylase biotin carboxyl carrier protein: accB (A6A40_04080), A6A40_22930.
  (S)-3-Hydroxybutanoyl-CoA <=> Acetoacetyl-CoA. (S)-3-Hydroxybutanoyl-CoA + NAD+ <=> Acetoacetyl-CoA + NADH + H+ (R01975, EC 1.1.1.35). Catalysed by 3-hydroxyacyl-CoA dehydrogenase: A6A40_27705, A6A40_28570.
  D-Ribulose 1,5-bisphosphate => 2-Phosphoglycolate + 3-Phospho-D-glycerate. D-Ribulose 1,5-bisphosphate + Oxygen <=> 3-Phospho-D-glycerate + 2-Phosphoglycolate (R03140, EC 4.1.1.39). Catalysed by ribulose-bisphosphate carboxylase large chain: rbcL; ribulose-bisphosphate carboxylase small chain: A6A40_28745.
  Hydrogen peroxide => Oxygen. 2 Hydrogen peroxide <=> Oxygen + 2 H2O (R00009, EC 1.11.1.6). Catalysed by catalase: A6A40_27870.
  CO2 <=> Formylmethanofuran. Formylmethanofuran + 2 Oxidized ferredoxin + H2O <=> Methanofuran + 2 Reduced ferredoxin + CO2 + 2 H+ (R03015, EC 1.2.7.12). Catalysed by formylmethanofuran dehydrogenase subunit A: A6A40_18495, A6A40_28895; formylmethanofuran dehydrogenase subunit B: A6A40_18490, A6A40_28900; formylmethanofuran dehydrogenase subunit C: A6A40_18505, A6A40_28885.
  Formylmethanofuran => 5-Formyl-5,6,7,8-tetrahydromethanopterin. Formylmethanofuran + 5,6,7,8-Tetrahydromethanopterin <=> Methanofuran + 5-Formyl-5,6,7,8-tetrahydromethanopterin (R03390, EC 2.3.1.101). Catalysed by formylmethanofuran--tetrahydromethanopterin N-formyltransferase: fhcD (A6A40_18500), fhcD (A6A40_28890).
  5-Formyl-5,6,7,8-tetrahydromethanopterin <=> 5,10-Methenyltetrahydromethanopterin. 5,10-Methenyltetrahydromethanopterin + H2O <=> 5-Formyl-5,6,7,8-tetrahydromethanopterin + H+ (R03464, EC 3.5.4.27). Catalysed by methenyltetrahydromethanopterin cyclohydrolase: A6A40_18470, A6A40_28915.
  Acetate => Acetyl-CoA. ATP + Acetate + CoA <=> AMP + Diphosphate + Acetyl-CoA (R00235, EC 6.2.1.1). Catalysed by acetyl-CoA synthetase: acs (A6A40_10025), A6A40_20225, A6A40_22105.
  CO2 => Formate. CO2 + Hydrogen <=> Formate (R12754, EC 1.17.98.5). Catalysed by formate dehydrogenase (hydrogenase) / hydrogen-dependent carbon dioxide reductase: A6A40_20065.
  10-Formyltetrahydrofolate => 5,10-Methenyltetrahydrofolate. 5,10-Methenyltetrahydrofolate + H2O <=> 10-Formyltetrahydrofolate + H+ (R01655, EC 3.5.4.9). Catalysed by methylenetetrahydrofolate dehydrogenase (NADP+) / methenyltetrahydrofolate cyclohydrolase: A6A40_11635.
  5,10-Methenyltetrahydrofolate => 5,10-Methylenetetrahydrofolate. 5,10-Methylenetetrahydrofolate + NADP+ <=> 5,10-Methenyltetrahydrofolate + NADPH (R01220, EC 1.5.1.5). Catalysed by methylenetetrahydrofolate dehydrogenase (NADP+) / methenyltetrahydrofolate cyclohydrolase: A6A40_11635.
  5,10-Methylenetetrahydrofolate => 5-Methyltetrahydrofolate. 5-Methyltetrahydrofolate + NAD+ <=> 5,10-Methylenetetrahydrofolate + NADH + H+ (R07168, EC 1.5.1.54). Catalysed by methylenetetrahydrofolate reductase (NADH): metF (A6A40_03120).
  Propanoyl-CoA => Propenoyl-CoA. Electron-transferring flavoprotein + Propanoyl-CoA <=> Reduced electron-transferring flavoprotein + Propenoyl-CoA (R04432, EC 1.3.8.1). Catalysed by butyryl-CoA dehydrogenase: A6A40_19740.
  3-Oxopropanoate => Acetyl-CoA. 3-Oxopropanoate + CoA + NAD+ <=> Acetyl-CoA + CO2 + NADH + H+ (R00705, EC 1.2.1.18, 1.2.1.27). Catalysed by malonate-semialdehyde dehydrogenase (acetylating) / methylmalonate-semialdehyde dehydrogenase: mmsA (A6A40_18300), mmsA (A6A40_25860).
  3-Oxopropanoate => Acetyl-CoA. 3-Oxopropanoate + CoA + NADP+ <=> Acetyl-CoA + CO2 + NADPH + H+ (R00706, EC 1.2.1.18). Catalysed by malonate-semialdehyde dehydrogenase (acetylating) / methylmalonate-semialdehyde dehydrogenase: mmsA.
  6-Phospho-D-gluconate => 2-Dehydro-3-deoxy-6-phospho-D-gluconate. 6-Phospho-D-gluconate <=> 2-Dehydro-3-deoxy-6-phospho-D-gluconate + H2O (R02036, EC 4.2.1.12). Catalysed by phosphogluconate dehydratase: A6A40_28670.
  D-Ribose 5-phosphate <=> 5-Phospho-alpha-D-ribose 1-diphosphate. ATP + D-Ribose 5-phosphate <=> AMP + 5-Phospho-alpha-D-ribose 1-diphosphate (R01049, EC 2.7.6.1). Catalysed by ribose-phosphate pyrophosphokinase: A6A40_08975, A6A40_13845.
  (Z)-But-2-ene-1,2,3-tricarboxylate <=> (2S,3R)-3-Hydroxybutane-1,2,3-tricarboxylate. (2S,3R)-3-Hydroxybutane-1,2,3-tricarboxylate <=> (Z)-But-2-ene-1,2,3-tricarboxylate + H2O (R04425, EC 4.2.1.99). Catalysed by aconitate hydratase 2 / 2-methylisocitrate dehydratase: acnB; aconitate hydratase A / 2-methylisocitrate dehydratase: acnA.
  D-Glyceraldehyde => D-Glycerate. D-Glyceraldehyde + H2O + Oxidized ferredoxin <=> D-Glycerate + H+ + Reduced ferredoxin (R08571, EC 1.2.7.5). Catalysed by aldehyde:ferredoxin oxidoreductase: A6A40_15435.
  Butanoyl-CoA => Crotonoyl-CoA. Butanoyl-CoA + FAD <=> FADH2 + Crotonoyl-CoA (R01175, EC 1.3.8.1). Catalysed by butyryl-CoA dehydrogenase: A6A40_19740.
  (S)-3-Hydroxybutanoyl-CoA <=> Acetoacetyl-CoA. (S)-3-Hydroxybutanoyl-CoA + NADP+ <=> Acetoacetyl-CoA + NADPH + H+ (R01976, EC 1.1.1.157). Catalysed by 3-hydroxybutyryl-CoA dehydrogenase: A6A40_12980, A6A40_13950, paaC (A6A40_26710).
  2-Oxoglutarate => Succinyl-CoA. 2-Oxoglutarate + CoA + NAD+ <=> Succinyl-CoA + CO2 + NADH + H+ (R08549, EC 1.2.1.105). Catalysed by 2-oxoglutarate dehydrogenase E1 component: sucA; dihydrolipoyl dehydrogenase: A6A40_10385; 2-oxoglutarate dehydrogenase E2 component (dihydrolipoamide succinyltransferase): A6A40_00790.
  alpha-D-Glucose 6-phosphate <=> beta-D-Fructose 6-phosphate (R02740, EC 5.3.1.9). Catalysed by glucose-6-phosphate isomerase: A6A40_02550.
  L-Serine => Ammonia + Pyruvate. L-Serine <=> Pyruvate + Ammonia (R00220, EC 4.3.1.17, 4.3.1.19). Catalysed by L-serine dehydratase: A6A40_16930, A6A40_18305; threonine dehydratase: A6A40_24775, A6A40_29285; L-serine/L-threonine ammonia-lyase: A6A40_19220.
  Formylmethanofuran => Formate. Formylmethanofuran + H2O <=> Formate + Methanofuran (R08060, EC 1.2.7.12). Catalysed by formylmethanofuran dehydrogenase subunit A: A6A40_18495, A6A40_28895; formylmethanofuran dehydrogenase subunit B: A6A40_18490, A6A40_28900; formylmethanofuran dehydrogenase subunit C: A6A40_18505, A6A40_28885.
  Formate => CO2. Formate + NAD+ <=> H+ + CO2 + NADH (R00519, EC 1.17.1.9). Catalysed by formate dehydrogenase major subunit: A6A40_02695, A6A40_19530, A6A40_28785; formate dehydrogenase iron-sulfur subunit: A6A40_02700, A6A40_19535; formate dehydrogenase subunit delta: A6A40_19520; formate dehydrogenase subunit gamma: A6A40_02710, A6A40_19540, A6A40_26880; formate dehydrogenase beta subunit: A6A40_28780.
  5,10-Methylenetetrahydromethanopterin => 5,10-Methenyltetrahydromethanopterin. 5,10-Methylenetetrahydromethanopterin + NADP+ <=> 5,10-Methenyltetrahydromethanopterin + NADPH (R08059, EC 1.5.1.-). Catalysed by methylene-tetrahydromethanopterin dehydrogenase: A6A40_18480, A6A40_28910.
  D-Gluconic acid => 6-Phospho-D-gluconate. ATP + D-Gluconic acid <=> ADP + 6-Phospho-D-gluconate (R01737, EC 2.7.1.12). Catalysed by gluconokinase: A6A40_24280.
  Formaldehyde => Formate. S-Formylglutathione + H2O <=> Formate + Glutathione (R00527, EC 3.1.2.12). Catalysed by S-formylglutathione hydrolase: fghA (A6A40_29390).
  Formaldehyde => Formate. S-(Hydroxymethyl)glutathione + NAD+ <=> S-Formylglutathione + NADH + H+ (R06983, EC 1.1.1.284). Catalysed by S-(hydroxymethyl)glutathione dehydrogenase / alcohol dehydrogenase: A6A40_29395.
  Formaldehyde => 5,10-Methylenetetrahydromethanopterin. 5,6,7,8-Tetrahydromethanopterin + Formaldehyde <=> 5,10-Methylenetetrahydromethanopterin + H2O (R08058, EC 4.2.1.147). Catalysed by 5,6,7,8-tetrahydromethanopterin hydro-lyase: fae (A6A40_18360), fae (A6A40_18455), fae (A6A40_28865).

[Modules complete in this genome]
  Serine biosynthesis, glycerate-3P => serine (M00020)
  Cysteine biosynthesis, serine => cysteine (M00021)
  Citrate cycle, first carbon oxidation, oxaloacetate => 2-oxoglutarate (M00010)
  Citrate cycle, second carbon oxidation, 2-oxoglutarate => oxaloacetate (M00011)
  Glyoxylate cycle (M00012)
  Glycolysis, core module involving three-carbon compounds (M00002)
  PRPP biosynthesis, ribose-5P => PRPP (M00005)
  Glycolysis (Embden-Meyerhof pathway), glucose => pyruvate (M00001)
  Pentose phosphate pathway, non-oxidative phase, fructose-6P => ribose-5P (M00007)
  Citrate cycle (TCA cycle, Krebs cycle) (M00009)
  Propanoyl-CoA metabolism, propanoyl-CoA => succinyl-CoA (M00741)
  Glycine cleavage system (M00621)
  Phosphate acetyltransferase-acetate kinase pathway, acetyl-CoA => acetate (M00579)
  CAM (Crassulacean acid metabolism), dark (M00168)
  Pyruvate oxidation, pyruvate => acetyl-CoA (M00307)
  Reductive pentose phosphate cycle (Calvin cycle) (M00165)
  CAM (Crassulacean acid metabolism), light (M00169)
